Glycine, serine and threonine metabolism in Butyricimonas synergistica 2 (metagenomic species pangenome msp_0151)
Subsystem of Gut microbiome atlas model msp_0151, a genome-scale metabolic model of Butyricimonas synergistica 2 (metagenomic species pangenome msp_0151). It holds 20 reactions.
The model file names no subsystems; reactions are grouped by the subsystem or pathway that their identifiers have in BiGG, VMH, KEGG or MetaCyc, so a group may be only a fragment of its pathway.

- CoA + L-2-Amino-acetoacetate => Acetyl-CoA + Glycine in the cytosol. Succinyl-CoA:glycine C-succinyl-transferase(decarboxylating) (EC 2.3.1.29, 2.3.1.37), no gene assigned.
- 2-Oxoglutarate + Glycine <=> L-Glutamate + Glyoxalate in the cytosol. Glycine:2-oxoglutarate aminotransferase (EC 2.6.1.4), no gene assigned.
- 2-Oxoglutarate + phosphoserine <=> L-Glutamate + 3-Phosphonooxypyruvate in the cytosol. 3-Phosphoserine:2-oxoglutarate aminotransferase (EC 2.6.1.52), no gene assigned.
- NADH + H+ + 3-Phosphonooxypyruvate => NAD + 3-Phosphoglycerate in the cytosol. 3-Phospho-D-glycerate:NAD+ 2-oxidoreductase (EC 1.1.1.95), no gene assigned.
- Glyoxalate + L-Serine <=> Glycine + Hydroxypyruvate in the cytosol. L-Serine:glyoxylate aminotransferase (EC 2.6.1.45), no gene assigned.
- Glycine + Acetaldehyde => L-Threonine in the cytosol. L-Threonine acetaldehyde-lyase (EC 4.1.2.5), no gene assigned.
- H2O + Glycine + 5-10-Methylenetetrahydrofolate <=> L-Serine + Tetrahydrofolate in the cytosol. 5,10-Methylenetetrahydrofolate:glycine hydroxymethyltransferase (EC 2.1.2.1), no gene assigned.
- L-Serine => NH3 + Pyruvate in the cytosol. L-serine ammonia-lyase (EC 4.2.1.13, 4.3.1.15, 4.3.1.17, 4.3.1.19), no gene assigned.
- Pyruvate + L-Serine <=> L-Alanine + Hydroxypyruvate in the cytosol. L-Serine:pyruvate aminotransferase (EC 2.6.1.51), no gene assigned.
- L-Serine + Indoleglycerol phosphate => H2O + L-Tryptophan + Glyceraldehyde3-phosphate in the cytosol. L-Serine hydro-lyase (adding indoleglycerol-phosphate) (EC 4.2.1.20), no gene assigned.
- L-Serine + CDP-diacylglycerol => CMP + H+ + ps_BS in the cytosol. CDPdiacylglycerol:L-serine 3-O-phosphatidyltransferase (EC 2.7.8.8), no gene assigned.
- Tetrahydrofolate + S-Aminomethyldihydrolipoylprotein <=> NH3 + 5-10-Methylenetetrahydrofolate + Dihydrolipolprotein in the cytosol. S-aminomethyldihydrolipoylprotein:(6S)-tetrahydrofolate (EC 2.1.2.10), no gene assigned.
- NAD + Dihydrolipolprotein <=> NADH + H+ + Lipoylprotein in the cytosol. dihydrolipoylprotein:NAD+ oxidoreductase (EC 1.8.1.4), no gene assigned.
- Glycine + H+ + Lipoylprotein => CO2 + S-Aminomethyldihydrolipoylprotein in the cytosol. glycine:lipoylprotein oxidoreductase (decarboxylating and (EC 1.4.4.2), no gene assigned.
- ATP + L-Aspartate + H+ <=> ADP + 4-Phospho-L-aspartate in the cytosol. ATP:L-aspartate 4-phosphotransferase (EC 2.7.2.4), no gene assigned.
- NADP + Phosphate + L-Aspartate4-semialdehyde <=> NADPH + 4-Phospho-L-aspartate in the cytosol. L-Aspartate-4-semialdehyde:NADP+ oxidoreductase (phosphorylating) (EC 1.2.1.11), no gene assigned.
- H2O + O2 + Sarcosine => H2O2 + Glycine + Formaldehyde in the cytosol. Sarcosine:oxygen oxidoreductase (demethylating) (EC 1.5.3.1), no gene assigned.
- H2O + Cystathionine <=> NH3 + L-Cysteine + 2-Oxobutyrate in the cytosol. L-Cystathionine Lysteine-lyase (deaminating) (EC 4.4.1.1), no gene assigned.
- NADH + H+ + L-2-Amino-acetoacetate => NAD + L-Threonine in the cytosol. L-Threonine:NAD+ oxidoreductase (EC 1.1.1.103), no gene assigned.
- L-Allothreonine => Glycine + Acetaldehyde in the cytosol. L-Allothreonine acetaldehyde-lyase (EC 4.1.2.5), no gene assigned.